One subsystem of Citrobacter_youngae_Metacyc (JunGeng/Microbiota-D3), a genome-scale metabolic model of Citrobacter youngae: 4 reactions and 10 genes.

1. transport of D-galactitol, EC 2.7.1.200
   galactitol + Hpr-pi-phospho-L-histidines -> galactitol 1-phosphate + -His-  (system)
   Genes: gatB or gatA or WP_048213373.1

2. galactitol-1-phosphate 5-dehydrogenase, EC 1.1.1.251
   galactitol 1-phosphate + NAD+ <-> keto-D-tagatose 6-phosphate + NADH + H+  (system)
   Genes: WP_124022152.1

3. 6-phosphotagatose kinase;D-tagatose-6-phosphate kinase, EC 2.7.1.144
   ATP + D-tagatofuranose 6-phosphate -> ADP + H+ + D-tagatofuranose 1,6-bisphosphate  (system)
   Genes: pfkA or WP_124021690.1

4. tagatose-1,6-bisphosphate aldolase;D-tagatose-1,6-bisphosphate aldolase;D-tagatose-1,6-diphosphate aldolase, EC 4.1.2.40
   D-tagatofuranose 1,6-bisphosphate -> glycerone phosphate + D-glyceraldehyde 3-phosphate  (system)
   Genes: WP_048213903.1 or WP_061068670.1 or WP_061068671.1 or WP_124021904.1

Genes: gatB, gatA, WP_048213373.1, WP_124022152.1, pfkA, WP_124021690.1, WP_048213903.1, WP_061068670.1, WP_061068671.1, WP_124021904.1

Subsystem: galactitol degradation